One subsystem of EMBL GEMs Oligella urethralis DSM 7531, a genome-scale metabolic model of Oligella urethralis DSM 7531: 24 reactions and 2 genes.
The model file names no subsystems; reactions are grouped by the subsystem or pathway that their identifiers have in BiGG, VMH, KEGG or MetaCyc, so a group may be only a fragment of its pathway.

1. 3 Hydroxyacyl ACPCoA Transacylase
   (R)-3-Hydroxydecanoyl-[acyl-carrier protein] + CoA <-> Acyl carrier protein + (R)-Hydroxydecanoyl-CoA  (cytosol)

2. 3 Hydroxyacyl ACPCoA Transacylase
   (R)-3-Hydroxydodecanoyl-[acyl-carrier protein] + CoA <-> Acyl carrier protein + (R)-3-Hydroxydodecanoyl-CoA  (cytosol)

3. 3 Hydroxyacyl ACPCoA Transacylase
   (R)-3-Hydroxytetradecanoyl-[acyl-carrier protein] + CoA <-> Acyl carrier protein + (R)-3-hydroxytetradecanoyl-coa  (cytosol)

4. 3 Hydroxyacyl ACPCoA Transacylase
   (R)-3-Hydroxyhexanoyl-[acyl-carrier protein] + CoA <-> Acyl carrier protein + (R)-Hydroxyhexanoyl-CoA  (cytosol)

5. 3 Hydroxyacyl ACPCoA Transacylase
   (R)-3-Hydroxyoctanoyl-[acyl-carrier protein] + CoA <-> Acyl carrier protein + (R)-Hydroxyoctanoyl-CoA  (cytosol)

6. PHAPC80
   (R)-Hydroxyoctanoyl-CoA + Medium-chain length Polyhydroxyalkanoate growing. -> CoA + C8:0-Medium-chain length Polyhydroxyalkanoate.  (cytosol)
   Genes: DYH35_RS08830

7. DPHAPC80
   CoA + C8:0-Medium-chain length Polyhydroxyalkanoate. -> (R)-Hydroxyoctanoyl-CoA + Medium-chain length Polyhydroxyalkanoate growing.  (cytosol)

8. 3R  3 Hydroxyacyl CoANADP oxidoreductase, EC 1.1.1.36
   3-Oxooctanoyl-CoA + H+ + NADPH <-> NADP+ + (R)-Hydroxyoctanoyl-CoA  (cytosol)
   Genes: fabG

9. PHAPC100
   (R)-Hydroxydecanoyl-CoA + Medium-chain length Polyhydroxyalkanoate growing. -> CoA + C10:0-Medium-chain length Polyhydroxyalkanoate.  (cytosol)
   Genes: DYH35_RS08830

10. DPHAPC100
   CoA + C10:0-Medium-chain length Polyhydroxyalkanoate. -> (R)-Hydroxydecanoyl-CoA + Medium-chain length Polyhydroxyalkanoate growing.  (cytosol)

11. 3R  3 Hydroxyacyl CoANADP oxidoreductase, EC 1.1.1.36
   3-Oxodecanoyl-CoA + H+ + NADPH <-> NADP+ + (R)-Hydroxydecanoyl-CoA  (cytosol)
   Genes: fabG

12. PHAPC120
   (R)-3-Hydroxydodecanoyl-CoA + Medium-chain length Polyhydroxyalkanoate growing. -> CoA + C12:0-Medium-chain length Polyhydroxyalkanoate.  (cytosol)
   Genes: DYH35_RS08830

13. DPHAPC120
   CoA + C12:0-Medium-chain length Polyhydroxyalkanoate. -> (R)-3-Hydroxydodecanoyl-CoA + Medium-chain length Polyhydroxyalkanoate growing.  (cytosol)

14. R  Hydroxyacyl CoANADP oxidoreductase
   3-Oxododecanoyl-CoA + H+ + NADPH <-> NADP+ + (R)-3-Hydroxydodecanoyl-CoA  (cytosol)
   Genes: fabG

15. PHAPC121
   (R)-Hydroxydodecanoyl-5-en-CoA + Medium-chain length Polyhydroxyalkanoate growing. -> CoA + C12:1-Medium-chain length Polyhydroxyalkanoate.  (cytosol)
   Genes: DYH35_RS08830

16. DPHAPC121
   CoA + C12:1-Medium-chain length Polyhydroxyalkanoate. -> (R)-Hydroxydodecanoyl-5-en-CoA + Medium-chain length Polyhydroxyalkanoate growing.  (cytosol)

17. PHAPC140
   (R)-3-hydroxytetradecanoyl-coa + Medium-chain length Polyhydroxyalkanoate growing. -> CoA + C14:0-Medium-chain length Polyhydroxyalkanoate.  (cytosol)
   Genes: DYH35_RS08830

18. DPHAPC140
   CoA + C14:0-Medium-chain length Polyhydroxyalkanoate. -> (R)-3-hydroxytetradecanoyl-coa + Medium-chain length Polyhydroxyalkanoate growing.  (cytosol)

19. 3R  3 Hydroxyacyl CoANADP oxidoreductase, EC 1.1.1.36
   3-Oxotetradecanoyl-CoA + H+ + NADPH <-> NADP+ + (R)-3-hydroxytetradecanoyl-coa  (cytosol)
   Genes: fabG

20. PHAPC141
   (R)-3-hydroxy-cis-myristol-7-eoyl-CoA + Medium-chain length Polyhydroxyalkanoate growing. -> CoA + C14:1-Medium-chain length Polyhydroxyalkanoate.  (cytosol)
   Genes: DYH35_RS08830

21. DPHAPC141
   CoA + C14:1-Medium-chain length Polyhydroxyalkanoate. -> (R)-3-hydroxy-cis-myristol-7-eoyl-CoA + Medium-chain length Polyhydroxyalkanoate growing.  (cytosol)

22. PHAPC60
   (R)-Hydroxyhexanoyl-CoA + Medium-chain length Polyhydroxyalkanoate growing. -> CoA + C6:0-Medium-chain length Polyhydroxyalkanoate  (cytosol)
   Genes: DYH35_RS08830

23. DPHAPC60
   CoA + C6:0-Medium-chain length Polyhydroxyalkanoate -> (R)-Hydroxyhexanoyl-CoA + Medium-chain length Polyhydroxyalkanoate growing.  (cytosol)

24. 3R  3 Hydroxyacyl CoANADP oxidoreductase, EC 1.1.1.36
   3-Oxohexanoyl-CoA + H+ + NADPH <-> NADP+ + (R)-Hydroxyhexanoyl-CoA  (cytosol)
   Genes: fabG

Genes: DYH35_RS08830, fabG

Subsystem: PHAs Metabolism